One subsystem of KBase model GCF_000013365.1, a genome-scale metabolic model of Rhodopseudomonas palustris HaA2: 14 reactions and 33 genes.
The model file names no subsystems; reactions are grouped by the subsystem or pathway that their identifiers have in BiGG, VMH, KEGG or MetaCyc, so a group may be only a fragment of its pathway.

1. hydrogenase (ubiquinone-8: 2 protons), EC 1.18.99.1
   2 H+ [cytosol] + H2 [cytosol] + Ubiquinone-8 [cytosol] → 2 H+ [extracellular space] + Ubiquinol-8 [cytosol]
   Genes: RPB_RS01025 and RPB_RS06365 and RPB_RS06385 and RPB_RS04710 and RPB_RS06380 and RPB_RS06360 and RPB_RS23510

2. succinate dehyrdogenase
   FADH2 + Ubiquinone-8 → FAD + H+ + Ubiquinol-8  (cytosol)
   Genes: (RPB_RS01645 and RPB_RS01640) or RPB_RS01655 or RPB_RS01650

3. quinone reductase, EC 1.6.5.2, 1.6.5.3
   NADH + H+ + 2-Demethylmenaquinone 8 → NAD + 2-Demethylmenaquinol 8  (cytosol)
   Genes: RPB_RS21490 and RPB_RS11695

4. Glucose dehydrogenase (ubiquinone-8 as acceptor)
   H2O [cytosol] + D-Glucose [cytosol] + Ubiquinone-8 [extracellular space] → H+ [cytosol] + GLCN [cytosol] + Ubiquinol-8 [extracellular space]
   Genes: RPB_RS16185

5. NAD(P) transhydrogenase, EC 1.6.1.1
   NADH [cytosol] + NADP [cytosol] + 2 H+ [extracellular space] ⇌ NAD [cytosol] + NADPH [cytosol] + 2 H+ [cytosol]
   Genes: RPB_RS07240 and RPB_RS07235 and RPB_RS07230

6. lactate oxidation, EC 1.1.2.3
   L-Lactate + Ubiquinone-8 → Pyruvate + Ubiquinol-8  (cytosol)
   Genes: RPB_RS06585

7. Trimethylamine N-oxide reductase (demethylmenaquinol 8)
   H+ [cytosol] + (CH3)3NO [cytosol] + 2-Demethylmenaquinol 8 [extracellular space] ⇌ H2O [cytosol] + (CH3)3N [cytosol] + 2-Demethylmenaquinone 8 [extracellular space]
   Genes: RPB_RS07515

8. Trimethylamine N-oxide reductase (menaquinol 8)
   H+ [cytosol] + (CH3)3NO [cytosol] + Menaquinol 8 [extracellular space] ⇌ H2O [cytosol] + (CH3)3N [cytosol] + Menaquinone 8 [extracellular space]
   Genes: RPB_RS07515

9. Nitrate reductase (Ubiquinol-8), EC 1.7.99.4
   2 H+ [cytosol] + Nitrate [cytosol] + Ubiquinol-8 [cytosol] → H2O [cytosol] + 2 H+ [extracellular space] + Nitrite [cytosol] + Ubiquinone-8 [cytosol]
   Genes: RPB_RS08820 and RPB_RS08825

10. Nitrate reductase (Menaquinol-8)
   2 H+ [cytosol] + Nitrate [cytosol] + Menaquinol 8 [cytosol] ⇌ H2O [cytosol] + 2 H+ [extracellular space] + Nitrite [cytosol] + Menaquinone 8 [cytosol]
   Genes: RPB_RS08835 or (RPB_RS08820 and RPB_RS08825)

11. NADH dehydrogenase (menaquinone-8 & 0 protons), EC 1.6.5.3
   NADH + H+ + Menaquinone 8 → NAD + Menaquinol 8  (cytosol)
   Genes: RPB_RS21490 and RPB_RS11695

12. cytochrome oxidase bd (menaquinol-8: 2 protons)
   0.5 O2 [cytosol] + 2 H+ [cytosol] + Menaquinol 8 [cytosol] → H2O [cytosol] + 2 H+ [extracellular space] + Menaquinone 8 [cytosol]
   Genes: RPB_RS06065 or RPB_RS01215 or (RPB_RS01025 and RPB_RS04710 and RPB_RS23510) or (RPB_RS21690 and RPB_RS06060) or RPB_RS01205 or (RPB_RS04715 and RPB_RS23515 and RPB_RS01030) or RPB_RS01655 or RPB_RS01200 or RPB_RS01210

13. glycerol-3-phosphate dehydrogenase (menaquinone-8), EC 1.1.99.5
   Glycerol-3-phosphate + Menaquinone 8 → Glycerone-phosphate + Menaquinol 8  (cytosol)
   Genes: RPB_RS21230

14. L-Lactate dehydrogenase (menaquinone), EC 1.1.2.3
   L-Lactate + Menaquinone 8 → Pyruvate + Menaquinol 8  (cytosol)
   Genes: RPB_RS06585

Genes: RPB_RS01025, RPB_RS06365, RPB_RS06385, RPB_RS04710, RPB_RS06380, RPB_RS06360, RPB_RS23510, RPB_RS01645, RPB_RS01640, RPB_RS01655, RPB_RS01650, RPB_RS21490, RPB_RS11695, RPB_RS16185, RPB_RS07240, RPB_RS07235, RPB_RS07230, RPB_RS06585, RPB_RS21230, RPB_RS08835, RPB_RS08820, RPB_RS08825, RPB_RS07515, RPB_RS06065, RPB_RS01215, RPB_RS21690, RPB_RS06060, RPB_RS01205, RPB_RS04715, RPB_RS23515, RPB_RS01030, RPB_RS01200, RPB_RS01210

Subsystem: Oxidative Phosphorylation